# Phosphatidylethanolamine Biosynthesis PE(18:4(6Z,9Z,12Z,15Z)/18:1(9Z)) (SMP0015381, PW016253)

Organism: Homo sapiens
Category: Metabolite Pathway / Metabolic

## Description
Phosphatidylethanolamines (PE) are a class of phospholipids that incorporate a phosphoric acid headgroup into a diacylglycerol backbone. They are the second most abundant phospholipid in eukaryotic cell membranes, and contrary to phosphatidylcholine, it is concentrated with phosphatidylserine in the cell membrane's inner leaflet. In Homo sapiens, there exist two phosphatidylethanolamine biosynthesis pathways. In the visualization, all enzymes that are dark green in colour are membrane-localized. The first pathway synthesizes phosphatidylethanolamine from ethanolamine via the Kennedy pathway. First, the cytosol-localized enzyme choline/ethanolamine kinase catalyzes the conversion of choline into phosphocholine. Second, choline-phosphate cytidylyltransferase, localized to the endoplasmic reticulum membrane, catalyzes the conversion of phosphocholine to CDP-choline. Last, choline/ethanolaminephosphotransferase catalyzes phosphatidylcholine biosynthesis from CDP-choline. It requires either magnesium or manganese ions as cofactors. Phosphatidylethanolamine is also synthesized from phosphatidylserine at the mitochondrial inner membrane by phosphatidylserine decarboxylase. Phosphatidylserine, itself, is synthesized using a base-exchange reaction with phosphatidylcholine. This reaction is catalyzed by phosphatidylserine synthase which is located in the endoplasmic reticulum membrane.

## Reactions
1. Ethanolamine + Adenosine triphosphate => Adenosine diphosphate + Hydrogen Ion + O-Phosphoethanolamine; enzyme: Choline kinase alpha (CHKA); EC 2.7.1.82
2. Cytidine triphosphate + O-Phosphoethanolamine => CDP-Ethanolamine + Pyrophosphate; enzyme: Ethanolamine-phosphate cytidylyltransferase (PCYT2); EC 2.7.7.14
3. CDP-Ethanolamine + DG(18:4(6Z,9Z,12Z,15Z)/18:1(9Z)/0:0) => Cytidine monophosphate + PE(18:4(6Z,9Z,12Z,15Z)/18:1(9Z)); enzyme: Choline/ethanolaminephosphotransferase 1 (CEPT1)
4. L-Serine + PC(18:4(6Z,9Z,12Z,15Z)/18:1(9Z)) => Choline + PS(18:4(6Z,9Z,12Z,15Z)/18:1(9Z)); enzyme: Phosphatidylserine synthase 1 (PTDSS1); EC 2.7.8.-
5. PS(18:4(6Z,9Z,12Z,15Z)/18:1(9Z)) => Carbon dioxide + PE(18:4(6Z,9Z,12Z,15Z)/18:1(9Z)); enzyme: Phosphatidylserine decarboxylase proenzyme (PISD)

## Linked pathways
Phosphatidylcholine Biosynthesis via PC(18:4(6Z,9Z,12Z,15Z)/18:1(9Z))

## Proteins
Phosphatidylserine synthase 1 (PTDSS1, P48651); Phosphatidylserine decarboxylase proenzyme (PISD, Q9UG56); Ethanolamine-phosphate cytidylyltransferase (PCYT2, Q99447); Choline/ethanolaminephosphotransferase 1 (CEPT1, Q9Y6K0); Choline kinase alpha (CHKA, P35790)

## Metabolites
Adenosine diphosphate; Adenosine triphosphate; CDP-Ethanolamine; Carbon dioxide; Choline; Cytidine monophosphate; Cytidine triphosphate; DG(18:4(6Z,9Z,12Z,15Z)/18:1(9Z)/0:0); Ethanolamine; Hydrogen Ion; L-Serine; O-Phosphoethanolamine; PC(18:4(6Z,9Z,12Z,15Z)/18:1(9Z)); PE(18:4(6Z,9Z,12Z,15Z)/18:1(9Z)); PS(18:4(6Z,9Z,12Z,15Z)/18:1(9Z)); Pyrophosphate

## References
PMID 22791820, PMID 10893425, PMID 19915674, PMID 1618328, PMID 16554811, PMID 15489334, PMID 9083101, PMID 14702039